Cysteine and methionine metabolism in an organism or community that the file does not name
Subsystem of 23_shewanella_colwelliana_gca_001735525 (hariszaf/metabolic_toy_model), a genome-scale metabolic model of an organism or community that the file does not name. It holds 20 reactions and 19 genes.
The model file names no subsystems; reactions are grouped by the subsystem or pathway that their identifiers have in BiGG, VMH, KEGG or MetaCyc, so a group may be only a fragment of its pathway.

1. acetyl-CoA:L-serine O-acetyltransferase (rxn00423_c0), EC 2.3.1.30
   Acetyl-CoA + L-Serine => CoA + O-Acetyl-L-serine  (cytosol)
   Genes: ENSB:rcv2_Vo776hJYpV

2. O3-acetyl-L-serine:hydrogen-sulfide 2-amino-2-carboxyethyltransferase (rxn00649_c0), EC 2.5.1.47, 2.5.1.65
   H2S + O-Acetyl-L-serine => Acetate + L-Cysteine  (cytosol)
   Genes: ENSB:x6pfzrZ6HUN10zs

3. O-Acetyl-L-homoserine succinate-lyase (adding cysteine) (rxn02302_c0), EC 2.5.1.48
   L-Cysteine + O-Acetyl-L-homoserine <=> Acetate + H+ + Cystathionine  (cytosol)
   Genes: ENSB:E7Ld5qToc682vnv

4. RXN-721 (rxn28338_c0)
   L-Cysteine + O-Acetyl-L-homoserine <=> Acetate + H+ + (2R)-2-azaniumyl-4-{[(2R)-2-azaniumyl-2-carboxylatoethyl]sulfanyl}butanoate  (cytosol)
   Genes: ENSB:E7Ld5qToc682vnv

5. O-Succinyl-L-homoserine succinate-lyase (adding cysteine) (rxn15395_c0), EC 2.5.1.48, 4.2.99.9
   L-Cysteine + O-Succinyl-L-homoserine <=> Succinate + H+ + (2R)-2-azaniumyl-4-{[(2R)-2-azaniumyl-2-carboxylatoethyl]sulfanyl}butanoate  (cytosol)
   Genes: ENSB:eUUYThr1rbgqo1Q or ENSB:E7Ld5qToc682vnv

6. L-Cysteine:2-oxoglutarate aminotransferase (rxn00647_c0), EC 2.6.1.1, 2.6.1.3
   2-Oxoglutarate + L-Cysteine <=> L-Glutamate + Mercaptopyruvate  (cytosol)
   Genes: ENSB:Yo3Hfg0WpI1qL6i or ENSB:pHevIG_Q8KtJpo1 or ENSB:CsOvWyT_uNoBSnu

7. S-Adenosyl-L-homocysteine homocysteinylribohydrolase (rxn00143_c0), EC 3.2.2.9
   H2O + S-Adenosyl-homocysteine <=> Adenine + S-Ribosylhomocysteine  (cytosol)
   Genes: ENSB:arP3PKw_ySBHEzK

8. Methylthioadenosine methylthioribohydrolase (rxn01021_c0), EC 3.2.2.16, 3.2.2.9
   H2O + 5-Methylthioadenosine <=> Adenine + 5-Methylthio-D-ribose  (cytosol)
   Genes: ENSB:arP3PKw_ySBHEzK and ENSB:arP3PKw_ySBHEzK

9. O-acetyl-L-homoserine:hydrogen sulfide S-(3-amino-3-carboxypropyl)transferase (rxn00952_c0), EC 2.5.1.49, 4.2.99.10
   H2S + O-Acetyl-L-homoserine => Acetate + Homocysteine  (cytosol)
   Genes: ENSB:eUUYThr1rbgqo1Q

10. 5-Methyltetrahydropteroyltri-L-glutamate:L-homocysteine S-methyltransferase (rxn03052_c0), EC 2.1.1.14
   Homocysteine + 5-Methyltetrahydropteroyltri-L-glutamate <=> L-Methionine + Tetrahydropteroyltri-L-glutamate  (cytosol)
   Genes: ENSB:o6acV2BUdSBIAtU

11. ATP:L-methionine S-adenosyltransferase (rxn00126_c0), EC 2.5.1.6
   H2O + ATP + L-Methionine => Phosphate + PPi + S-Adenosyl-L-methionine + H+  (cytosol)
   Genes: ENSB:yBrdRdpe8zE35aN

12. S-adenosyl-L-methionine carboxy-lyase [(5-deoxy-5-adenosyl)(3-aminopropyl)methylsulfonium-forming] (rxn00127_c0), EC 4.1.1.50
   S-Adenosyl-L-methionine + H+ => CO2 + S-Adenosylmethioninamine  (cytosol)
   Genes: ENSB:sCxUnqayE_4Df1-

13. S-Adenosylmethioninamine:putrescine 3-aminopropyltransferase (rxn01406_c0), EC 2.5.1.16
   Putrescine + S-Adenosylmethioninamine => H+ + 5-Methylthioadenosine + Spermidine  (cytosol)
   Genes: ENSB:gejT-IITcWWFsuy or ENSB:coPfZX1-AJZsdU9

14. L-methionine:oxidized-thioredoxin S-oxidoreductase (rxn06077_c0), EC 1.8.4.13, 1.8.4.14
   H2O + L-Methionine + trdox <=> L-Methionine S-oxide + trdrd  (cytosol)
   Genes: ENSB:FNQ7RrWfqACaZ7y or ENSB:r-EI4gn357IcZxk or ENSB:l7eNB7x9J1wCFtH

15. O-acetyl-L-homoserine acetate-lyase (L-homocysteine forming) (rxn06078_c0)
   H2S2O3 + O-Acetyl-L-homoserine + trdrd => Acetate + H+ + Sulfite + Homocysteine + trdox  (cytosol)
   Genes: ENSB:eUUYThr1rbgqo1Q

16. 5-Methyltetrahydrofolate:L-homocysteine S-methyltransferase (rxn00693_c0), EC 2.1.1.13
   Homocysteine + 5-Methyltetrahydrofolate <=> L-Methionine + Tetrahydrofolate  (cytosol)
   Genes: ENSB:DtAwaje_yBbAiVD

17. L-methionine methanethiol-lyase (deaminating;2-oxobutanoate-forming) (rxn00456_c0), EC 4.4.1.11
   H2O + L-Methionine <=> NH3 + 2-Oxobutyrate + MTTL  (cytosol)
   Genes: ENSB:g3b6JBmKsLnmAQZ

18. Succinyl-CoA:L-homoserine O-succinyltransferase (rxn01304_c0), EC 2.3.1.46
   Succinyl-CoA + L-Homoserine => CoA + O-Succinyl-L-homoserine  (cytosol)
   Genes: ENSB:YhrLGaUT5UqvoNq

19. O4-succinyl-L-homoserine:hydrogen sulfide S-(3-amino-3-carboxypropyl)transferase (rxn05957_c0), EC 2.5.1.-, 2.5.1.48
   H2S + O-Succinyl-L-homoserine => Succinate + Homocysteine  (cytosol)
   Genes: ENSB:eUUYThr1rbgqo1Q or ENSB:E7Ld5qToc682vnv

20. O-Succinyl-L-homoserine succinate-lyase (deaminating; 2-oxobutanoate-forming) (rxn00740_c0), EC 2.5.1.48, 4.3.1.-
   H2O + O-Succinyl-L-homoserine => NH3 + Succinate + H+ + 2-Oxobutyrate  (cytosol)
   Genes: ENSB:E7Ld5qToc682vnv